Glycerolipid metabolism in Saccharomyces cerevisiae S288C (part 7 of 7)
Subsystem of ecYeastGEM_Std (SysBioChalmers/workshops), a genome-scale metabolic model of Saccharomyces cerevisiae S288C. It holds 731 reactions and 29 genes.

reaction | equation | compartment | EC | gene rule | PMID
r_3268No4: TAG lipase (1-16:1, 2-16:1, 3-16:0), lipid particle (No4) | 2.2584e-05 prot_Q12043 [cytoplasm] + pmet_r_3268 [lipid particle] -> H+ [lipid particle] + palmitate [lipid particle] + diglyceride (1-16:1, 2-16:1) [lipid particle] | several | - | TGL5 | -
r_2403No1: diacylglycerol acyltransferase (1-16:1, 2-18:1, 3-16:0), lipid particle (No1) | palmitoyl-CoA [lipid particle] + diglyceride (1-16:1, 2-18:1) [lipid particle] + 0.00030193 prot_Q08650 [cytoplasm] -> CoA [lipid particle] + triglyceride (1-16:1, 2-18:1, 3-16:0) [lipid particle] | several | - | DGA1 | -
arm_r_3284: TAG lipase (1-16:1, 2-18:1, 3-16:0), lipid particle (arm) | triglyceride (1-16:1, 2-18:1, 3-16:0) + H2O -> pmet_r_3284 | lipid particle | - | LDH1 or TGL4 or TGL3 or TGL5 | -
r_3284No1: TAG lipase (1-16:1, 2-18:1, 3-16:0), lipid particle (No1) | 2.2584e-05 prot_P38139 [cytoplasm] + pmet_r_3284 [lipid particle] -> H+ [lipid particle] + palmitate [lipid particle] + diglyceride (1-16:1, 2-18:1) [lipid particle] | several | - | LDH1 | -
r_2411No1: diacylglycerol acyltransferase (1-16:1, 2-18:1, 3-16:1), lipid particle (No1) | palmitoleoyl-CoA(4-) [lipid particle] + diglyceride (1-16:1, 2-18:1) [lipid particle] + 0.00030193 prot_Q08650 [cytoplasm] -> CoA [lipid particle] + triglyceride (1-16:1, 2-18:1, 3-16:1) [lipid particle] | several | - | DGA1 | -
arm_r_3285: TAG lipase (1-16:1, 2-18:1, 3-16:1), lipid particle (arm) | triglyceride (1-16:1, 2-18:1, 3-16:1) + H2O -> pmet_r_3285 | lipid particle | - | LDH1 or TGL4 or TGL3 or TGL5 | -
r_3285No1: TAG lipase (1-16:1, 2-18:1, 3-16:1), lipid particle (No1) | 2.2584e-05 prot_P38139 [cytoplasm] + pmet_r_3285 [lipid particle] -> H+ [lipid particle] + palmitoleate [lipid particle] + diglyceride (1-16:1, 2-18:1) [lipid particle] | several | - | LDH1 | -
r_2419No1: diacylglycerol acyltransferase (1-16:1, 2-18:1, 3-18:0), lipid particle (No1) | stearoyl-CoA [lipid particle] + diglyceride (1-16:1, 2-18:1) [lipid particle] + 0.00030193 prot_Q08650 [cytoplasm] -> CoA [lipid particle] + triglyceride (1-16:1, 2-18:1, 3-18:0) [lipid particle] | several | - | DGA1 | -
arm_r_3286: TAG lipase (1-16:1, 2-18:1, 3-18:0), lipid particle (arm) | triglyceride (1-16:1, 2-18:1, 3-18:0) + H2O -> pmet_r_3286 | lipid particle | - | LDH1 or TGL4 or TGL3 or TGL5 | -
r_3286No1: TAG lipase (1-16:1, 2-18:1, 3-18:0), lipid particle (No1) | 2.2584e-05 prot_P38139 [cytoplasm] + pmet_r_3286 [lipid particle] -> H+ [lipid particle] + stearate [lipid particle] + diglyceride (1-16:1, 2-18:1) [lipid particle] | several | - | LDH1 | -
r_2427No1: diacylglycerol acyltransferase (1-16:1, 2-18:1, 3-18:1), lipid particle (No1) | oleoyl-CoA [lipid particle] + diglyceride (1-16:1, 2-18:1) [lipid particle] + 0.00030193 prot_Q08650 [cytoplasm] -> CoA [lipid particle] + triglyceride (1-16:1, 2-18:1, 3-18:1) [lipid particle] | several | - | DGA1 | -
arm_r_3287: TAG lipase (1-16:1, 2-18:1, 3-18:1), lipid particle (arm) | triglyceride (1-16:1, 2-18:1, 3-18:1) + H2O -> pmet_r_3287 | lipid particle | - | LDH1 or TGL4 or TGL3 or TGL5 | -
r_3287No1: TAG lipase (1-16:1, 2-18:1, 3-18:1), lipid particle (No1) | 2.2584e-05 prot_P38139 [cytoplasm] + pmet_r_3287 [lipid particle] -> H+ [lipid particle] + oleate [lipid particle] + diglyceride (1-16:1, 2-18:1) [lipid particle] | several | - | LDH1 | -
r_3301No1: DAG lipase (1-16:1, 2-18:1), lipid particle (No1) | diglyceride (1-16:1, 2-18:1) [lipid particle] + H2O [lipid particle] + 2.2584e-05 prot_P40308 [cytoplasm] -> H+ [lipid particle] + oleate [lipid particle] + 1-monoglyceride (16:1) [lipid particle] | several | - | TGL3 | -
r_3287No2: TAG lipase (1-16:1, 2-18:1, 3-18:1), lipid particle (No2) | 2.2584e-05 prot_P36165 [cytoplasm] + pmet_r_3287 [lipid particle] -> H+ [lipid particle] + oleate [lipid particle] + diglyceride (1-16:1, 2-18:1) [lipid particle] | several | - | TGL4 | -
r_3287No3: TAG lipase (1-16:1, 2-18:1, 3-18:1), lipid particle (No3) | 2.2584e-05 prot_P40308 [cytoplasm] + pmet_r_3287 [lipid particle] -> H+ [lipid particle] + oleate [lipid particle] + diglyceride (1-16:1, 2-18:1) [lipid particle] | several | - | TGL3 | -
r_3287No4: TAG lipase (1-16:1, 2-18:1, 3-18:1), lipid particle (No4) | 2.2584e-05 prot_Q12043 [cytoplasm] + pmet_r_3287 [lipid particle] -> H+ [lipid particle] + oleate [lipid particle] + diglyceride (1-16:1, 2-18:1) [lipid particle] | several | - | TGL5 | -
r_3286No2: TAG lipase (1-16:1, 2-18:1, 3-18:0), lipid particle (No2) | 2.2584e-05 prot_P36165 [cytoplasm] + pmet_r_3286 [lipid particle] -> H+ [lipid particle] + stearate [lipid particle] + diglyceride (1-16:1, 2-18:1) [lipid particle] | several | - | TGL4 | -
r_3286No3: TAG lipase (1-16:1, 2-18:1, 3-18:0), lipid particle (No3) | 2.2584e-05 prot_P40308 [cytoplasm] + pmet_r_3286 [lipid particle] -> H+ [lipid particle] + stearate [lipid particle] + diglyceride (1-16:1, 2-18:1) [lipid particle] | several | - | TGL3 | -
r_3286No4: TAG lipase (1-16:1, 2-18:1, 3-18:0), lipid particle (No4) | 2.2584e-05 prot_Q12043 [cytoplasm] + pmet_r_3286 [lipid particle] -> H+ [lipid particle] + stearate [lipid particle] + diglyceride (1-16:1, 2-18:1) [lipid particle] | several | - | TGL5 | -
r_3285No2: TAG lipase (1-16:1, 2-18:1, 3-16:1), lipid particle (No2) | 2.2584e-05 prot_P36165 [cytoplasm] + pmet_r_3285 [lipid particle] -> H+ [lipid particle] + palmitoleate [lipid particle] + diglyceride (1-16:1, 2-18:1) [lipid particle] | several | - | TGL4 | -
r_3285No3: TAG lipase (1-16:1, 2-18:1, 3-16:1), lipid particle (No3) | 2.2584e-05 prot_P40308 [cytoplasm] + pmet_r_3285 [lipid particle] -> H+ [lipid particle] + palmitoleate [lipid particle] + diglyceride (1-16:1, 2-18:1) [lipid particle] | several | - | TGL3 | -
r_3285No4: TAG lipase (1-16:1, 2-18:1, 3-16:1), lipid particle (No4) | 2.2584e-05 prot_Q12043 [cytoplasm] + pmet_r_3285 [lipid particle] -> H+ [lipid particle] + palmitoleate [lipid particle] + diglyceride (1-16:1, 2-18:1) [lipid particle] | several | - | TGL5 | -
r_3284No2: TAG lipase (1-16:1, 2-18:1, 3-16:0), lipid particle (No2) | 2.2584e-05 prot_P36165 [cytoplasm] + pmet_r_3284 [lipid particle] -> H+ [lipid particle] + palmitate [lipid particle] + diglyceride (1-16:1, 2-18:1) [lipid particle] | several | - | TGL4 | -
r_3284No3: TAG lipase (1-16:1, 2-18:1, 3-16:0), lipid particle (No3) | 2.2584e-05 prot_P40308 [cytoplasm] + pmet_r_3284 [lipid particle] -> H+ [lipid particle] + palmitate [lipid particle] + diglyceride (1-16:1, 2-18:1) [lipid particle] | several | - | TGL3 | -
r_3284No4: TAG lipase (1-16:1, 2-18:1, 3-16:0), lipid particle (No4) | 2.2584e-05 prot_Q12043 [cytoplasm] + pmet_r_3284 [lipid particle] -> H+ [lipid particle] + palmitate [lipid particle] + diglyceride (1-16:1, 2-18:1) [lipid particle] | several | - | TGL5 | -
r_2404No1: diacylglycerol acyltransferase (1-18:0, 2-16:1, 3-16:0), lipid particle (No1) | palmitoyl-CoA [lipid particle] + diglyceride (1-18:0, 2-16:1) [lipid particle] + 0.00030193 prot_Q08650 [cytoplasm] -> CoA [lipid particle] + triglyceride (1-18:0, 2-16:1, 3-16:0) [lipid particle] | several | - | DGA1 | -
arm_r_3272: TAG lipase (1-18:0, 2-16:1, 3-16:0), lipid particle (arm) | triglyceride (1-18:0, 2-16:1, 3-16:0) + H2O -> pmet_r_3272 | lipid particle | - | LDH1 or TGL4 or TGL3 or TGL5 | -
r_3272No1: TAG lipase (1-18:0, 2-16:1, 3-16:0), lipid particle (No1) | 2.2584e-05 prot_P38139 [cytoplasm] + pmet_r_3272 [lipid particle] -> H+ [lipid particle] + palmitate [lipid particle] + diglyceride (1-18:0, 2-16:1) [lipid particle] | several | - | LDH1 | -
r_2412No1: diacylglycerol acyltransferase (1-18:0, 2-16:1, 3-16:1), lipid particle (No1) | palmitoleoyl-CoA(4-) [lipid particle] + diglyceride (1-18:0, 2-16:1) [lipid particle] + 0.00030193 prot_Q08650 [cytoplasm] -> CoA [lipid particle] + triglyceride (1-18:0, 2-16:1, 3-16:1) [lipid particle] | several | - | DGA1 | -
arm_r_3273: TAG lipase (1-18:0, 2-16:1, 3-16:1), lipid particle (arm) | triglyceride (1-18:0, 2-16:1, 3-16:1) + H2O -> pmet_r_3273 | lipid particle | - | LDH1 or TGL4 or TGL3 or TGL5 | -
r_3273No1: TAG lipase (1-18:0, 2-16:1, 3-16:1), lipid particle (No1) | 2.2584e-05 prot_P38139 [cytoplasm] + pmet_r_3273 [lipid particle] -> H+ [lipid particle] + palmitoleate [lipid particle] + diglyceride (1-18:0, 2-16:1) [lipid particle] | several | - | LDH1 | -
r_2420No1: diacylglycerol acyltransferase (1-18:0, 2-16:1, 3-18:0), lipid particle (No1) | stearoyl-CoA [lipid particle] + diglyceride (1-18:0, 2-16:1) [lipid particle] + 0.00030193 prot_Q08650 [cytoplasm] -> CoA [lipid particle] + triglyceride (1-18:0, 2-16:1, 3-18:0) [lipid particle] | several | - | DGA1 | -
arm_r_3274: TAG lipase (1-18:0, 2-16:1, 3-18:0), lipid particle (arm) | triglyceride (1-18:0, 2-16:1, 3-18:0) + H2O -> pmet_r_3274 | lipid particle | - | LDH1 or TGL4 or TGL3 or TGL5 | -
r_3274No1: TAG lipase (1-18:0, 2-16:1, 3-18:0), lipid particle (No1) | 2.2584e-05 prot_P38139 [cytoplasm] + pmet_r_3274 [lipid particle] -> H+ [lipid particle] + stearate [lipid particle] + diglyceride (1-18:0, 2-16:1) [lipid particle] | several | - | LDH1 | -
r_2428No1: diacylglycerol acyltransferase (1-18:0, 2-16:1, 3-18:1), lipid particle (No1) | oleoyl-CoA [lipid particle] + diglyceride (1-18:0, 2-16:1) [lipid particle] + 0.00030193 prot_Q08650 [cytoplasm] -> CoA [lipid particle] + triglyceride (1-18:0, 2-16:1, 3-18:1) [lipid particle] | several | - | DGA1 | -
arm_r_3275: TAG lipase (1-18:0, 2-16:1, 3-18:1), lipid particle (arm) | triglyceride (1-18:0, 2-16:1, 3-18:1) + H2O -> pmet_r_3275 | lipid particle | - | LDH1 or TGL4 or TGL3 or TGL5 | -
r_3275No1: TAG lipase (1-18:0, 2-16:1, 3-18:1), lipid particle (No1) | 2.2584e-05 prot_P38139 [cytoplasm] + pmet_r_3275 [lipid particle] -> H+ [lipid particle] + oleate [lipid particle] + diglyceride (1-18:0, 2-16:1) [lipid particle] | several | - | LDH1 | -
r_3298No1: DAG lipase (1-18:0, 2-16:1), lipid particle (No1) | diglyceride (1-18:0, 2-16:1) [lipid particle] + H2O [lipid particle] + 2.2584e-05 prot_P40308 [cytoplasm] -> H+ [lipid particle] + palmitoleate [lipid particle] + 1-monoglyceride (18:0) [lipid particle] | several | - | TGL3 | -
r_3310No1: MAG lipase (1-18:0), lipid particle (No1) | H2O [lipid particle] + 1-monoglyceride (18:0) [lipid particle] + 0.00024582 prot_P28321 [cytoplasm] -> H+ [lipid particle] + stearate [lipid particle] + glycerol [lipid particle] | several | - | YJU3 | -
r_3275No2: TAG lipase (1-18:0, 2-16:1, 3-18:1), lipid particle (No2) | 2.2584e-05 prot_P36165 [cytoplasm] + pmet_r_3275 [lipid particle] -> H+ [lipid particle] + oleate [lipid particle] + diglyceride (1-18:0, 2-16:1) [lipid particle] | several | - | TGL4 | -
r_3275No3: TAG lipase (1-18:0, 2-16:1, 3-18:1), lipid particle (No3) | 2.2584e-05 prot_P40308 [cytoplasm] + pmet_r_3275 [lipid particle] -> H+ [lipid particle] + oleate [lipid particle] + diglyceride (1-18:0, 2-16:1) [lipid particle] | several | - | TGL3 | -
r_3275No4: TAG lipase (1-18:0, 2-16:1, 3-18:1), lipid particle (No4) | 2.2584e-05 prot_Q12043 [cytoplasm] + pmet_r_3275 [lipid particle] -> H+ [lipid particle] + oleate [lipid particle] + diglyceride (1-18:0, 2-16:1) [lipid particle] | several | - | TGL5 | -
r_3274No2: TAG lipase (1-18:0, 2-16:1, 3-18:0), lipid particle (No2) | 2.2584e-05 prot_P36165 [cytoplasm] + pmet_r_3274 [lipid particle] -> H+ [lipid particle] + stearate [lipid particle] + diglyceride (1-18:0, 2-16:1) [lipid particle] | several | - | TGL4 | -
r_3274No3: TAG lipase (1-18:0, 2-16:1, 3-18:0), lipid particle (No3) | 2.2584e-05 prot_P40308 [cytoplasm] + pmet_r_3274 [lipid particle] -> H+ [lipid particle] + stearate [lipid particle] + diglyceride (1-18:0, 2-16:1) [lipid particle] | several | - | TGL3 | -
r_3274No4: TAG lipase (1-18:0, 2-16:1, 3-18:0), lipid particle (No4) | 2.2584e-05 prot_Q12043 [cytoplasm] + pmet_r_3274 [lipid particle] -> H+ [lipid particle] + stearate [lipid particle] + diglyceride (1-18:0, 2-16:1) [lipid particle] | several | - | TGL5 | -
r_3273No2: TAG lipase (1-18:0, 2-16:1, 3-16:1), lipid particle (No2) | 2.2584e-05 prot_P36165 [cytoplasm] + pmet_r_3273 [lipid particle] -> H+ [lipid particle] + palmitoleate [lipid particle] + diglyceride (1-18:0, 2-16:1) [lipid particle] | several | - | TGL4 | -
r_3273No3: TAG lipase (1-18:0, 2-16:1, 3-16:1), lipid particle (No3) | 2.2584e-05 prot_P40308 [cytoplasm] + pmet_r_3273 [lipid particle] -> H+ [lipid particle] + palmitoleate [lipid particle] + diglyceride (1-18:0, 2-16:1) [lipid particle] | several | - | TGL3 | -
r_3273No4: TAG lipase (1-18:0, 2-16:1, 3-16:1), lipid particle (No4) | 2.2584e-05 prot_Q12043 [cytoplasm] + pmet_r_3273 [lipid particle] -> H+ [lipid particle] + palmitoleate [lipid particle] + diglyceride (1-18:0, 2-16:1) [lipid particle] | several | - | TGL5 | -
r_3272No2: TAG lipase (1-18:0, 2-16:1, 3-16:0), lipid particle (No2) | 2.2584e-05 prot_P36165 [cytoplasm] + pmet_r_3272 [lipid particle] -> H+ [lipid particle] + palmitate [lipid particle] + diglyceride (1-18:0, 2-16:1) [lipid particle] | several | - | TGL4 | -
r_3272No3: TAG lipase (1-18:0, 2-16:1, 3-16:0), lipid particle (No3) | 2.2584e-05 prot_P40308 [cytoplasm] + pmet_r_3272 [lipid particle] -> H+ [lipid particle] + palmitate [lipid particle] + diglyceride (1-18:0, 2-16:1) [lipid particle] | several | - | TGL3 | -
r_3272No4: TAG lipase (1-18:0, 2-16:1, 3-16:0), lipid particle (No4) | 2.2584e-05 prot_Q12043 [cytoplasm] + pmet_r_3272 [lipid particle] -> H+ [lipid particle] + palmitate [lipid particle] + diglyceride (1-18:0, 2-16:1) [lipid particle] | several | - | TGL5 | -
r_2405No1: diacylglycerol acyltransferase (1-18:0, 2-18:1, 3-16:0), lipid particle (No1) | palmitoyl-CoA [lipid particle] + diglyceride (1-18:0, 2-18:1) [lipid particle] + 0.00030193 prot_Q08650 [cytoplasm] -> CoA [lipid particle] + triglyceride (1-18:0, 2-18:1, 3-16:0) [lipid particle] | several | - | DGA1 | -
arm_r_3288: TAG lipase (1-18:0, 2-18:1, 3-16:0), lipid particle (arm) | triglyceride (1-18:0, 2-18:1, 3-16:0) + H2O -> pmet_r_3288 | lipid particle | - | LDH1 or TGL4 or TGL3 or TGL5 | -
r_3288No1: TAG lipase (1-18:0, 2-18:1, 3-16:0), lipid particle (No1) | 2.2584e-05 prot_P38139 [cytoplasm] + pmet_r_3288 [lipid particle] -> H+ [lipid particle] + palmitate [lipid particle] + diglyceride (1-18:0, 2-18:1) [lipid particle] | several | - | LDH1 | -
r_2413No1: diacylglycerol acyltransferase (1-18:0, 2-18:1, 3-16:1), lipid particle (No1) | palmitoleoyl-CoA(4-) [lipid particle] + diglyceride (1-18:0, 2-18:1) [lipid particle] + 0.00030193 prot_Q08650 [cytoplasm] -> CoA [lipid particle] + triglyceride (1-18:0, 2-18:1, 3-16:1) [lipid particle] | several | - | DGA1 | -
arm_r_3289: TAG lipase (1-18:0, 2-18:1, 3-16:1), lipid particle (arm) | triglyceride (1-18:0, 2-18:1, 3-16:1) + H2O -> pmet_r_3289 | lipid particle | - | LDH1 or TGL4 or TGL3 or TGL5 | -
r_3289No1: TAG lipase (1-18:0, 2-18:1, 3-16:1), lipid particle (No1) | 2.2584e-05 prot_P38139 [cytoplasm] + pmet_r_3289 [lipid particle] -> H+ [lipid particle] + palmitoleate [lipid particle] + diglyceride (1-18:0, 2-18:1) [lipid particle] | several | - | LDH1 | -
r_2421No1: diacylglycerol acyltransferase (1-18:0, 2-18:1, 3-18:0), lipid particle (No1) | stearoyl-CoA [lipid particle] + diglyceride (1-18:0, 2-18:1) [lipid particle] + 0.00030193 prot_Q08650 [cytoplasm] -> CoA [lipid particle] + triglyceride (1-18:0, 2-18:1, 3-18:0) [lipid particle] | several | - | DGA1 | -
arm_r_3290: TAG lipase (1-18:0, 2-18:1, 3-18:0), lipid particle (arm) | triglyceride (1-18:0, 2-18:1, 3-18:0) + H2O -> pmet_r_3290 | lipid particle | - | LDH1 or TGL4 or TGL3 or TGL5 | -
r_3290No1: TAG lipase (1-18:0, 2-18:1, 3-18:0), lipid particle (No1) | 2.2584e-05 prot_P38139 [cytoplasm] + pmet_r_3290 [lipid particle] -> H+ [lipid particle] + stearate [lipid particle] + diglyceride (1-18:0, 2-18:1) [lipid particle] | several | - | LDH1 | -
r_2429No1: diacylglycerol acyltransferase (1-18:0, 2-18:1, 3-18:1), lipid particle (No1) | oleoyl-CoA [lipid particle] + diglyceride (1-18:0, 2-18:1) [lipid particle] + 0.00030193 prot_Q08650 [cytoplasm] -> CoA [lipid particle] + triglyceride (1-18:0, 2-18:1, 3-18:1) [lipid particle] | several | - | DGA1 | -
arm_r_3291: TAG lipase (1-18:0, 2-18:1, 3-18:1), lipid particle (arm) | triglyceride (1-18:0, 2-18:1, 3-18:1) + H2O -> pmet_r_3291 | lipid particle | - | LDH1 or TGL4 or TGL3 or TGL5 | -
r_3291No1: TAG lipase (1-18:0, 2-18:1, 3-18:1), lipid particle (No1) | 2.2584e-05 prot_P38139 [cytoplasm] + pmet_r_3291 [lipid particle] -> H+ [lipid particle] + oleate [lipid particle] + diglyceride (1-18:0, 2-18:1) [lipid particle] | several | - | LDH1 | -
r_3302No1: DAG lipase (1-18:0, 2-18:1), lipid particle (No1) | diglyceride (1-18:0, 2-18:1) [lipid particle] + H2O [lipid particle] + 2.2584e-05 prot_P40308 [cytoplasm] -> H+ [lipid particle] + oleate [lipid particle] + 1-monoglyceride (18:0) [lipid particle] | several | - | TGL3 | -
r_3291No2: TAG lipase (1-18:0, 2-18:1, 3-18:1), lipid particle (No2) | 2.2584e-05 prot_P36165 [cytoplasm] + pmet_r_3291 [lipid particle] -> H+ [lipid particle] + oleate [lipid particle] + diglyceride (1-18:0, 2-18:1) [lipid particle] | several | - | TGL4 | -
r_3291No3: TAG lipase (1-18:0, 2-18:1, 3-18:1), lipid particle (No3) | 2.2584e-05 prot_P40308 [cytoplasm] + pmet_r_3291 [lipid particle] -> H+ [lipid particle] + oleate [lipid particle] + diglyceride (1-18:0, 2-18:1) [lipid particle] | several | - | TGL3 | -
r_3291No4: TAG lipase (1-18:0, 2-18:1, 3-18:1), lipid particle (No4) | 2.2584e-05 prot_Q12043 [cytoplasm] + pmet_r_3291 [lipid particle] -> H+ [lipid particle] + oleate [lipid particle] + diglyceride (1-18:0, 2-18:1) [lipid particle] | several | - | TGL5 | -
r_3290No2: TAG lipase (1-18:0, 2-18:1, 3-18:0), lipid particle (No2) | 2.2584e-05 prot_P36165 [cytoplasm] + pmet_r_3290 [lipid particle] -> H+ [lipid particle] + stearate [lipid particle] + diglyceride (1-18:0, 2-18:1) [lipid particle] | several | - | TGL4 | -
r_3290No3: TAG lipase (1-18:0, 2-18:1, 3-18:0), lipid particle (No3) | 2.2584e-05 prot_P40308 [cytoplasm] + pmet_r_3290 [lipid particle] -> H+ [lipid particle] + stearate [lipid particle] + diglyceride (1-18:0, 2-18:1) [lipid particle] | several | - | TGL3 | -
r_3290No4: TAG lipase (1-18:0, 2-18:1, 3-18:0), lipid particle (No4) | 2.2584e-05 prot_Q12043 [cytoplasm] + pmet_r_3290 [lipid particle] -> H+ [lipid particle] + stearate [lipid particle] + diglyceride (1-18:0, 2-18:1) [lipid particle] | several | - | TGL5 | -
r_3289No2: TAG lipase (1-18:0, 2-18:1, 3-16:1), lipid particle (No2) | 2.2584e-05 prot_P36165 [cytoplasm] + pmet_r_3289 [lipid particle] -> H+ [lipid particle] + palmitoleate [lipid particle] + diglyceride (1-18:0, 2-18:1) [lipid particle] | several | - | TGL4 | -
r_3289No3: TAG lipase (1-18:0, 2-18:1, 3-16:1), lipid particle (No3) | 2.2584e-05 prot_P40308 [cytoplasm] + pmet_r_3289 [lipid particle] -> H+ [lipid particle] + palmitoleate [lipid particle] + diglyceride (1-18:0, 2-18:1) [lipid particle] | several | - | TGL3 | -
r_3289No4: TAG lipase (1-18:0, 2-18:1, 3-16:1), lipid particle (No4) | 2.2584e-05 prot_Q12043 [cytoplasm] + pmet_r_3289 [lipid particle] -> H+ [lipid particle] + palmitoleate [lipid particle] + diglyceride (1-18:0, 2-18:1) [lipid particle] | several | - | TGL5 | -
r_3288No2: TAG lipase (1-18:0, 2-18:1, 3-16:0), lipid particle (No2) | 2.2584e-05 prot_P36165 [cytoplasm] + pmet_r_3288 [lipid particle] -> H+ [lipid particle] + palmitate [lipid particle] + diglyceride (1-18:0, 2-18:1) [lipid particle] | several | - | TGL4 | -
r_3288No3: TAG lipase (1-18:0, 2-18:1, 3-16:0), lipid particle (No3) | 2.2584e-05 prot_P40308 [cytoplasm] + pmet_r_3288 [lipid particle] -> H+ [lipid particle] + palmitate [lipid particle] + diglyceride (1-18:0, 2-18:1) [lipid particle] | several | - | TGL3 | -
r_3288No4: TAG lipase (1-18:0, 2-18:1, 3-16:0), lipid particle (No4) | 2.2584e-05 prot_Q12043 [cytoplasm] + pmet_r_3288 [lipid particle] -> H+ [lipid particle] + palmitate [lipid particle] + diglyceride (1-18:0, 2-18:1) [lipid particle] | several | - | TGL5 | -
r_2406No1: diacylglycerol acyltransferase (1-18:1, 2-16:1, 3-16:0), lipid particle (No1) | palmitoyl-CoA [lipid particle] + diglyceride (1-18:1, 2-16:1) [lipid particle] + 0.00030193 prot_Q08650 [cytoplasm] -> CoA [lipid particle] + triglyceride (1-18:1, 2-16:1, 3-16:0) [lipid particle] | several | - | DGA1 | -
arm_r_3276: TAG lipase (1-18:1, 2-16:1, 3-16:0), lipid particle (arm) | triglyceride (1-18:1, 2-16:1, 3-16:0) + H2O -> pmet_r_3276 | lipid particle | - | LDH1 or TGL4 or TGL3 or TGL5 | -
r_3276No1: TAG lipase (1-18:1, 2-16:1, 3-16:0), lipid particle (No1) | 2.2584e-05 prot_P38139 [cytoplasm] + pmet_r_3276 [lipid particle] -> H+ [lipid particle] + palmitate [lipid particle] + diglyceride (1-18:1, 2-16:1) [lipid particle] | several | - | LDH1 | -
r_2414No1: diacylglycerol acyltransferase (1-18:1, 2-16:1, 3-16:1), lipid particle (No1) | palmitoleoyl-CoA(4-) [lipid particle] + diglyceride (1-18:1, 2-16:1) [lipid particle] + 0.00030193 prot_Q08650 [cytoplasm] -> CoA [lipid particle] + triglyceride (1-18:1, 2-16:1, 3-16:1) [lipid particle] | several | - | DGA1 | -
arm_r_3277: TAG lipase (1-18:1, 2-16:1, 3-16:1), lipid particle (arm) | triglyceride (1-18:1, 2-16:1, 3-16:1) + H2O -> pmet_r_3277 | lipid particle | - | LDH1 or TGL4 or TGL3 or TGL5 | -
r_3277No1: TAG lipase (1-18:1, 2-16:1, 3-16:1), lipid particle (No1) | 2.2584e-05 prot_P38139 [cytoplasm] + pmet_r_3277 [lipid particle] -> H+ [lipid particle] + palmitoleate [lipid particle] + diglyceride (1-18:1, 2-16:1) [lipid particle] | several | - | LDH1 | -
r_2422No1: diacylglycerol acyltransferase (1-18:1, 2-16:1, 3-18:0), lipid particle (No1) | stearoyl-CoA [lipid particle] + diglyceride (1-18:1, 2-16:1) [lipid particle] + 0.00030193 prot_Q08650 [cytoplasm] -> CoA [lipid particle] + triglyceride (1-18:1, 2-16:1, 3-18:0) [lipid particle] | several | - | DGA1 | -
arm_r_3278: TAG lipase (1-18:1, 2-16:1, 3-18:0), lipid particle (arm) | triglyceride (1-18:1, 2-16:1, 3-18:0) + H2O -> pmet_r_3278 | lipid particle | - | LDH1 or TGL4 or TGL3 or TGL5 | -
r_3278No1: TAG lipase (1-18:1, 2-16:1, 3-18:0), lipid particle (No1) | 2.2584e-05 prot_P38139 [cytoplasm] + pmet_r_3278 [lipid particle] -> H+ [lipid particle] + stearate [lipid particle] + diglyceride (1-18:1, 2-16:1) [lipid particle] | several | - | LDH1 | -
r_2430No1: diacylglycerol acyltransferase (1-18:1, 2-16:1, 3-18:1), lipid particle (No1) | oleoyl-CoA [lipid particle] + diglyceride (1-18:1, 2-16:1) [lipid particle] + 0.00030193 prot_Q08650 [cytoplasm] -> CoA [lipid particle] + triglyceride (1-18:1, 2-16:1, 3-18:1) [lipid particle] | several | - | DGA1 | -
arm_r_3279: TAG lipase (1-18:1, 2-16:1, 3-18:1), lipid particle (arm) | triglyceride (1-18:1, 2-16:1, 3-18:1) + H2O -> pmet_r_3279 | lipid particle | - | LDH1 or TGL4 or TGL3 or TGL5 | -
r_3279No1: TAG lipase (1-18:1, 2-16:1, 3-18:1), lipid particle (No1) | 2.2584e-05 prot_P38139 [cytoplasm] + pmet_r_3279 [lipid particle] -> H+ [lipid particle] + oleate [lipid particle] + diglyceride (1-18:1, 2-16:1) [lipid particle] | several | - | LDH1 | -
r_3299No1: DAG lipase (1-18:1, 2-16:1), lipid particle (No1) | diglyceride (1-18:1, 2-16:1) [lipid particle] + H2O [lipid particle] + 2.2584e-05 prot_P40308 [cytoplasm] -> H+ [lipid particle] + palmitoleate [lipid particle] + 1-monoglyceride (18:1) [lipid particle] | several | - | TGL3 | -
r_3311No1: MAG lipase (1-18:1), lipid particle (No1) | H2O [lipid particle] + 1-monoglyceride (18:1) [lipid particle] + 0.00024582 prot_P28321 [cytoplasm] -> H+ [lipid particle] + oleate [lipid particle] + glycerol [lipid particle] | several | - | YJU3 | -
r_3279No2: TAG lipase (1-18:1, 2-16:1, 3-18:1), lipid particle (No2) | 2.2584e-05 prot_P36165 [cytoplasm] + pmet_r_3279 [lipid particle] -> H+ [lipid particle] + oleate [lipid particle] + diglyceride (1-18:1, 2-16:1) [lipid particle] | several | - | TGL4 | -
r_3279No3: TAG lipase (1-18:1, 2-16:1, 3-18:1), lipid particle (No3) | 2.2584e-05 prot_P40308 [cytoplasm] + pmet_r_3279 [lipid particle] -> H+ [lipid particle] + oleate [lipid particle] + diglyceride (1-18:1, 2-16:1) [lipid particle] | several | - | TGL3 | -
r_3279No4: TAG lipase (1-18:1, 2-16:1, 3-18:1), lipid particle (No4) | 2.2584e-05 prot_Q12043 [cytoplasm] + pmet_r_3279 [lipid particle] -> H+ [lipid particle] + oleate [lipid particle] + diglyceride (1-18:1, 2-16:1) [lipid particle] | several | - | TGL5 | -
r_3278No2: TAG lipase (1-18:1, 2-16:1, 3-18:0), lipid particle (No2) | 2.2584e-05 prot_P36165 [cytoplasm] + pmet_r_3278 [lipid particle] -> H+ [lipid particle] + stearate [lipid particle] + diglyceride (1-18:1, 2-16:1) [lipid particle] | several | - | TGL4 | -
r_3278No3: TAG lipase (1-18:1, 2-16:1, 3-18:0), lipid particle (No3) | 2.2584e-05 prot_P40308 [cytoplasm] + pmet_r_3278 [lipid particle] -> H+ [lipid particle] + stearate [lipid particle] + diglyceride (1-18:1, 2-16:1) [lipid particle] | several | - | TGL3 | -
r_3278No4: TAG lipase (1-18:1, 2-16:1, 3-18:0), lipid particle (No4) | 2.2584e-05 prot_Q12043 [cytoplasm] + pmet_r_3278 [lipid particle] -> H+ [lipid particle] + stearate [lipid particle] + diglyceride (1-18:1, 2-16:1) [lipid particle] | several | - | TGL5 | -
r_3277No2: TAG lipase (1-18:1, 2-16:1, 3-16:1), lipid particle (No2) | 2.2584e-05 prot_P36165 [cytoplasm] + pmet_r_3277 [lipid particle] -> H+ [lipid particle] + palmitoleate [lipid particle] + diglyceride (1-18:1, 2-16:1) [lipid particle] | several | - | TGL4 | -
r_3277No3: TAG lipase (1-18:1, 2-16:1, 3-16:1), lipid particle (No3) | 2.2584e-05 prot_P40308 [cytoplasm] + pmet_r_3277 [lipid particle] -> H+ [lipid particle] + palmitoleate [lipid particle] + diglyceride (1-18:1, 2-16:1) [lipid particle] | several | - | TGL3 | -
r_3277No4: TAG lipase (1-18:1, 2-16:1, 3-16:1), lipid particle (No4) | 2.2584e-05 prot_Q12043 [cytoplasm] + pmet_r_3277 [lipid particle] -> H+ [lipid particle] + palmitoleate [lipid particle] + diglyceride (1-18:1, 2-16:1) [lipid particle] | several | - | TGL5 | -
r_3276No2: TAG lipase (1-18:1, 2-16:1, 3-16:0), lipid particle (No2) | 2.2584e-05 prot_P36165 [cytoplasm] + pmet_r_3276 [lipid particle] -> H+ [lipid particle] + palmitate [lipid particle] + diglyceride (1-18:1, 2-16:1) [lipid particle] | several | - | TGL4 | -
r_3276No3: TAG lipase (1-18:1, 2-16:1, 3-16:0), lipid particle (No3) | 2.2584e-05 prot_P40308 [cytoplasm] + pmet_r_3276 [lipid particle] -> H+ [lipid particle] + palmitate [lipid particle] + diglyceride (1-18:1, 2-16:1) [lipid particle] | several | - | TGL3 | -
r_3276No4: TAG lipase (1-18:1, 2-16:1, 3-16:0), lipid particle (No4) | 2.2584e-05 prot_Q12043 [cytoplasm] + pmet_r_3276 [lipid particle] -> H+ [lipid particle] + palmitate [lipid particle] + diglyceride (1-18:1, 2-16:1) [lipid particle] | several | - | TGL5 | -
r_2407No1: diacylglycerol acyltransferase (1-18:1, 2-18:1, 3-16:0), lipid particle (No1) | palmitoyl-CoA [lipid particle] + diglyceride (1-18:1, 2-18:1) [lipid particle] + 0.00030193 prot_Q08650 [cytoplasm] -> CoA [lipid particle] + triglyceride (1-18:1, 2-18:1, 3-16:0) [lipid particle] | several | - | DGA1 | -
arm_r_3292: TAG lipase (1-18:1, 2-18:1, 3-16:0), lipid particle (arm) | triglyceride (1-18:1, 2-18:1, 3-16:0) + H2O -> pmet_r_3292 | lipid particle | - | LDH1 or TGL4 or TGL3 or TGL5 | -
r_3292No1: TAG lipase (1-18:1, 2-18:1, 3-16:0), lipid particle (No1) | 2.2584e-05 prot_P38139 [cytoplasm] + pmet_r_3292 [lipid particle] -> H+ [lipid particle] + palmitate [lipid particle] + diglyceride (1-18:1, 2-18:1) [lipid particle] | several | - | LDH1 | -
r_2415No1: diacylglycerol acyltransferase (1-18:1, 2-18:1, 3-16:1), lipid particle (No1) | palmitoleoyl-CoA(4-) [lipid particle] + diglyceride (1-18:1, 2-18:1) [lipid particle] + 0.00030193 prot_Q08650 [cytoplasm] -> CoA [lipid particle] + triglyceride (1-18:1, 2-18:1, 3-16:1) [lipid particle] | several | - | DGA1 | -
arm_r_3293: TAG lipase (1-18:1, 2-18:1, 3-16:1), lipid particle (arm) | triglyceride (1-18:1, 2-18:1, 3-16:1) + H2O -> pmet_r_3293 | lipid particle | - | LDH1 or TGL4 or TGL3 or TGL5 | -
r_3293No1: TAG lipase (1-18:1, 2-18:1, 3-16:1), lipid particle (No1) | 2.2584e-05 prot_P38139 [cytoplasm] + pmet_r_3293 [lipid particle] -> H+ [lipid particle] + palmitoleate [lipid particle] + diglyceride (1-18:1, 2-18:1) [lipid particle] | several | - | LDH1 | -
r_2423No1: diacylglycerol acyltransferase (1-18:1, 2-18:1, 3-18:0), lipid particle (No1) | stearoyl-CoA [lipid particle] + diglyceride (1-18:1, 2-18:1) [lipid particle] + 0.00030193 prot_Q08650 [cytoplasm] -> CoA [lipid particle] + triglyceride (1-18:1, 2-18:1, 3-18:0) [lipid particle] | several | - | DGA1 | -
arm_r_3294: TAG lipase (1-18:1, 2-18:1, 3-18:0), lipid particle (arm) | triglyceride (1-18:1, 2-18:1, 3-18:0) + H2O -> pmet_r_3294 | lipid particle | - | LDH1 or TGL4 or TGL3 or TGL5 | -
r_3294No1: TAG lipase (1-18:1, 2-18:1, 3-18:0), lipid particle (No1) | 2.2584e-05 prot_P38139 [cytoplasm] + pmet_r_3294 [lipid particle] -> H+ [lipid particle] + stearate [lipid particle] + diglyceride (1-18:1, 2-18:1) [lipid particle] | several | - | LDH1 | -
r_2431No1: diacylglycerol acyltransferase (1-18:1, 2-18:1, 3-18:1), lipid particle (No1) | oleoyl-CoA [lipid particle] + diglyceride (1-18:1, 2-18:1) [lipid particle] + 0.00030193 prot_Q08650 [cytoplasm] -> CoA [lipid particle] + triglyceride (1-18:1, 2-18:1, 3-18:1) [lipid particle] | several | - | DGA1 | -
arm_r_3295: TAG lipase (1-18:1, 2-18:1, 3-18:1), lipid particle (arm) | triglyceride (1-18:1, 2-18:1, 3-18:1) + H2O -> pmet_r_3295 | lipid particle | - | LDH1 or TGL4 or TGL3 or TGL5 | -
r_3295No1: TAG lipase (1-18:1, 2-18:1, 3-18:1), lipid particle (No1) | 2.2584e-05 prot_P38139 [cytoplasm] + pmet_r_3295 [lipid particle] -> H+ [lipid particle] + oleate [lipid particle] + diglyceride (1-18:1, 2-18:1) [lipid particle] | several | - | LDH1 | -
r_3303No1: DAG lipase (1-18:1, 2-18:1), lipid particle (No1) | diglyceride (1-18:1, 2-18:1) [lipid particle] + H2O [lipid particle] + 2.2584e-05 prot_P40308 [cytoplasm] -> H+ [lipid particle] + oleate [lipid particle] + 1-monoglyceride (18:1) [lipid particle] | several | - | TGL3 | -
r_3295No2: TAG lipase (1-18:1, 2-18:1, 3-18:1), lipid particle (No2) | 2.2584e-05 prot_P36165 [cytoplasm] + pmet_r_3295 [lipid particle] -> H+ [lipid particle] + oleate [lipid particle] + diglyceride (1-18:1, 2-18:1) [lipid particle] | several | - | TGL4 | -
r_3295No3: TAG lipase (1-18:1, 2-18:1, 3-18:1), lipid particle (No3) | 2.2584e-05 prot_P40308 [cytoplasm] + pmet_r_3295 [lipid particle] -> H+ [lipid particle] + oleate [lipid particle] + diglyceride (1-18:1, 2-18:1) [lipid particle] | several | - | TGL3 | -
r_3295No4: TAG lipase (1-18:1, 2-18:1, 3-18:1), lipid particle (No4) | 2.2584e-05 prot_Q12043 [cytoplasm] + pmet_r_3295 [lipid particle] -> H+ [lipid particle] + oleate [lipid particle] + diglyceride (1-18:1, 2-18:1) [lipid particle] | several | - | TGL5 | -
r_3294No2: TAG lipase (1-18:1, 2-18:1, 3-18:0), lipid particle (No2) | 2.2584e-05 prot_P36165 [cytoplasm] + pmet_r_3294 [lipid particle] -> H+ [lipid particle] + stearate [lipid particle] + diglyceride (1-18:1, 2-18:1) [lipid particle] | several | - | TGL4 | -
r_3294No3: TAG lipase (1-18:1, 2-18:1, 3-18:0), lipid particle (No3) | 2.2584e-05 prot_P40308 [cytoplasm] + pmet_r_3294 [lipid particle] -> H+ [lipid particle] + stearate [lipid particle] + diglyceride (1-18:1, 2-18:1) [lipid particle] | several | - | TGL3 | -
r_3294No4: TAG lipase (1-18:1, 2-18:1, 3-18:0), lipid particle (No4) | 2.2584e-05 prot_Q12043 [cytoplasm] + pmet_r_3294 [lipid particle] -> H+ [lipid particle] + stearate [lipid particle] + diglyceride (1-18:1, 2-18:1) [lipid particle] | several | - | TGL5 | -
r_3293No2: TAG lipase (1-18:1, 2-18:1, 3-16:1), lipid particle (No2) | 2.2584e-05 prot_P36165 [cytoplasm] + pmet_r_3293 [lipid particle] -> H+ [lipid particle] + palmitoleate [lipid particle] + diglyceride (1-18:1, 2-18:1) [lipid particle] | several | - | TGL4 | -
r_3293No3: TAG lipase (1-18:1, 2-18:1, 3-16:1), lipid particle (No3) | 2.2584e-05 prot_P40308 [cytoplasm] + pmet_r_3293 [lipid particle] -> H+ [lipid particle] + palmitoleate [lipid particle] + diglyceride (1-18:1, 2-18:1) [lipid particle] | several | - | TGL3 | -
r_3293No4: TAG lipase (1-18:1, 2-18:1, 3-16:1), lipid particle (No4) | 2.2584e-05 prot_Q12043 [cytoplasm] + pmet_r_3293 [lipid particle] -> H+ [lipid particle] + palmitoleate [lipid particle] + diglyceride (1-18:1, 2-18:1) [lipid particle] | several | - | TGL5 | -
r_3292No2: TAG lipase (1-18:1, 2-18:1, 3-16:0), lipid particle (No2) | 2.2584e-05 prot_P36165 [cytoplasm] + pmet_r_3292 [lipid particle] -> H+ [lipid particle] + palmitate [lipid particle] + diglyceride (1-18:1, 2-18:1) [lipid particle] | several | - | TGL4 | -
r_3292No3: TAG lipase (1-18:1, 2-18:1, 3-16:0), lipid particle (No3) | 2.2584e-05 prot_P40308 [cytoplasm] + pmet_r_3292 [lipid particle] -> H+ [lipid particle] + palmitate [lipid particle] + diglyceride (1-18:1, 2-18:1) [lipid particle] | several | - | TGL3 | -
r_3292No4: TAG lipase (1-18:1, 2-18:1, 3-16:0), lipid particle (No4) | 2.2584e-05 prot_Q12043 [cytoplasm] + pmet_r_3292 [lipid particle] -> H+ [lipid particle] + palmitate [lipid particle] + diglyceride (1-18:1, 2-18:1) [lipid particle] | several | - | TGL5 | -